Riboflavin metabolism in Denitrovibrio acetiphilus (strain DSM 12809 / N2460)
Subsystem of Path2Models BMID000000141457, a genome-scale metabolic model of Denitrovibrio acetiphilus (strain DSM 12809 / N2460). It holds 11 reactions and 14 genes.
The model assigns no subsystems; reactions are grouped by the KEGG pathway of their KEGG reaction, so a group may be only a fragment of its pathway. Arrows are two-way because the pipeline did not curate directions.

- H(+) + ATP + flavin mononucleotide <-> diphosphate(3-) + FAD in the intracellular. ATP:FMN adenylyltransferase (EC 2.7.7.2), encoded by Dacet_2382 or MetaCyc_GHC2_2414_MONOMER.
- 3 H2O + GTP <-> 2 H(+) + diphosphate(3-) + formate + 2,5-diamino-4-hydroxy-6-(5-phosphonatoribosylamino)pyrimidine(3-) in the intracellular. GTP 7,8-8,9-dihydrolase (diphosphate-forming) (EC 3.5.4.25), encoded by Dacet_1325 or MetaCyc_GHC2_1338_MONOMER.
- H(+) + H2O + 2,5-diamino-4-hydroxy-6-(5-phosphonatoribosylamino)pyrimidine(3-) <-> NH4(+) + 5-amino-6-(5-phospho-D-ribosylamino)uracil in the intracellular. 2,5-Diamino-6-hydroxy-4-(5-phosphoribosylamino)-pyrimidine 2-aminohydrolase (EC 3.5.4.26), encoded by Dacet_1323 or MetaCyc_GHC2_1336_MONOMER.
- H(+) + 5-amino-6-(5-phospho-D-ribosylamino)uracil + NADPH <-> 5-amino-6-(5-phospho-D-ribitylamino)uracil + NADP(+) in the intracellular. 5-amino-6-(5-phosphoribitylamino)uracil:NADP+ 1'-oxidoreductase (EC 1.1.1.193), encoded by Dacet_1323 or MetaCyc_GHC2_1336_MONOMER.
- 5-amino-6-(D-ribitylamino)uracil + phosphate <-> 5-amino-6-(5-phospho-D-ribitylamino)uracil + H2O in the intracellular. R07280 (EC 3.1.3.-), no gene assigned.
- 2 H(+) + flavin mononucleotide + NADPH <-> FMNH2 + NADP(+) in the intracellular. FMNH2:NADP+ oxidoreductase (EC 1.5.1.-, 1.5.1.29, 1.5.1.38, 1.5.1.39), encoded by MetaCyc_GHC2_227_MONOMER or MetaCyc_GHC2_1849_MONOMER.
- H(+) + 1-deoxy-L-glycero-tetrulose 4-phosphate + formate <-> D-ribulose 5-phosphate(2-) in the intracellular. D-ribulose 5-phosphate formate-lyase (L-3,4-dihydroxybutan-2-one 4-phosphate-forming) (EC 4.1.99.12), encoded by Dacet_1325 or Dacet_2520 or MetaCyc_GHC2_1338_MONOMER or MetaCyc_GHC2_2557_MONOMER.
- H(+) + flavin mononucleotide + ADP <-> riboflavin + ATP in the intracellular. ATP:riboflavin 5'-phosphotransferase (EC 2.7.1.26), encoded by Dacet_2382 or MetaCyc_GHC2_2414_MONOMER.
- H(+) + riboflavin + 5-amino-6-(D-ribitylamino)uracil <-> H(+) + 2 6,7-dimethyl-8-(1-D-ribityl)lumazine in the intracellular. 6,7-Dimethyl-8-(1-D-ribityl)lumazine:6,7-dimethyl-8-(1-D-ribityl)lumazine 2,3-butanediyltransferase (EC 2.5.1.9), encoded by Dacet_1324 or MetaCyc_GHC2_1337_MONOMER or MetaCyc_GHC2_1339_MONOMER.
- H(+) + 6,7-dimethyl-8-(1-D-ribityl)lumazine + 2 H2O + phosphate <-> H(+) + 1-deoxy-L-glycero-tetrulose 4-phosphate + 5-amino-6-(D-ribitylamino)uracil in the intracellular. 5-amino-6-(D-ribitylamino)uracil butanedionetransferase (EC 2.5.1.78, 2.5.1.9), encoded by Dacet_1326 or MetaCyc_GHC2_1339_MONOMER.
- H(+) + CDP + flavin mononucleotide <-> riboflavin + CTP(3-) in the intracellular. CTP:riboflavin 5'-phosphotransferase (EC 2.7.1.161), encoded by Dacet_2382.